L-tyrosine degradation III in an organism or community that the file does not name
Subsystem of filtered-Reactions.tbl (DriesClose/Validation-PaRMMoSaHN), a genome-scale metabolic model of an organism or community that the file does not name. It holds 19 reactions and 8 genes.

- 2-Oxoglutarate + L-Tryptophan <=> L-Glutamate + Indolepyruvate in the cytosol. L-Tryptophan:2-oxoglutarate aminotransferase (EC 2.6.1.1, 2.6.1.57, 2.6.1.27), encoded by KDHFCO_00365 or KDHFCO_00920 or KDHFCO_10455. KEGG R00684; MetaNetX MNXR104947.
- 2-Oxoglutarate + 5-Hydroxy-L-tryptophan <=> L-Glutamate + 5-Hydroxyindolepyruvate in the cytosol. 5-Hydroxy-L-tryptophan:2-oxoglutarate aminotransferase (EC 2.6.1.1, 2.6.1.57, 2.6.1.27), encoded by KDHFCO_00365 or KDHFCO_00920 or KDHFCO_10455. MetaNetX MNXR107675.
- NAD + Ethanol <=> H+ + NADH + Acetaldehyde in the cytosol. Ethanol:NAD+ oxidoreductase (EC 1.1.1.1), encoded by KDHFCO_12640. KEGG R00754; MetaNetX MNXR95725.
- NAD + Glycerol <=> H+ + NADH + D-Glyceraldehyde in the cytosol. Glycerol:NAD+ oxidoreductase (EC 1.1.1.1), encoded by KDHFCO_01455 or KDHFCO_01865 or KDHFCO_06540 or KDHFCO_10675 or KDHFCO_12640. KEGG R01036; MetaNetX MNXR95709.
- NAD + Retinol <=> H+ + NADH + Retinal in the cytosol. Retinol:NAD+ oxidoreductase (EC 1.1.1.1), encoded by KDHFCO_12640. KEGG R02124; MetaNetX MNXR103439.
- H+ + NADH + Propanal <=> NAD + Optal in the cytosol. Propane-1,3-diol:NAD+ 1-oxidoreductase (EC 1.1.1.1), encoded by KDHFCO_12640. KEGG R02377; MetaNetX MNXR95727.
- NAD + 2-phenylethanol <=> H+ + NADH + alpha-Tolualdehyde in the cytosol. Phenylethylalcohol:NAD+ oxidoreductase (EC 1.1.1.1), encoded by KDHFCO_12640. KEGG R02611; MetaNetX MNXR95722.
- NAD + Tyrosol <=> H+ + NADH + 4-Hydroxyphenylacetaldehyde in the cytosol. 4-Hydroxyphenylethanol:NAD+ oxidoreductase (EC 1.1.1.1), encoded by KDHFCO_12640. KEGG R04304; MetaNetX MNXR108795.
- NAD + 5beta-Cholestane-3alpha,7alpha,26-triol <=> H+ + NADH + 3alpha,7alpha-Dihydroxy-5beta-cholestan-26-al in the cytosol. rxn03282 (EC 1.1.1.1), encoded by KDHFCO_12640. KEGG R04805; MetaNetX MNXR109129.
- NAD + 3,4-Dihydroxyphenylethyleneglycol <=> H+ + NADH + 3,4-Dihydroxymandelaldehyde in the cytosol. 3,4-Dihydroxyphenylethyleneglycol:NAD+ oxidoreductase (EC 1.1.1.1), encoded by KDHFCO_12640. KEGG R04880; MetaNetX MNXR94833.
- NAD + Isoamyl alcohol <=> H+ + NADH + 3-Methylbutanal in the cytosol. 3-Methylbutanol:NAD(P) oxidoreductase (EC 1.1.1.1), encoded by KDHFCO_12640. MetaNetX MNXR95720.
- NAD + 1-Naphthalenemethanol <=> H+ + NADH + 1-Naphthaldehyde in the cytosol. 1-hydroxymethylnaphthalene:NAD+ oxidoreductase (EC 1.1.1.1), encoded by KDHFCO_12640. KEGG R06917; MetaNetX MNXR110642.
- NAD + (2-Naphthyl)methanol <=> H+ + NADH + 2-Naphthaldehyde in the cytosol. (2-naphthyl)methanol:NAD+ oxidoreductase (EC 1.1.1.1), encoded by KDHFCO_12640. KEGG R06927; MetaNetX MNXR110652.
- H+ + NADH + Chloral hydrate => H2O + NAD + Trichloroethanol in the cytosol. Trichloroethanol:NAD+ oxidoreductase (EC 1.1.1.1), encoded by KDHFCO_12640. KEGG R07105; MetaNetX MNXR110813.
- H+ + NADH + Aldophosphamide <=> NAD + Alcophosphamide in the cytosol. alcophosphamide:NAD+ oxidoreductase (EC 1.1.1.1), encoded by KDHFCO_12640. KEGG R08281; MetaNetX MNXR111836.
- NAD + 2-Phenyl-1,3-propanediol monocarbamate <=> H+ + NADH + 3-Carbamoyl-2-phenylpropionaldehyde in the cytosol. 2-phenyl-1,3-propanediol monocarbamate:NAD+ oxidoreductase (EC 1.1.1.1), encoded by KDHFCO_12640. KEGG R08306; MetaNetX MNXR111858.
- NAD + 4-Hydroxy-5-phenyltetrahydro-1,3-oxazin-2-one <=> H+ + NADH + 5-Phenyl-1,3-oxazinane-2,4-dione in the cytosol. 4-hydroxy-5-phenyltetrahydro-1,3-oxazin-2-one:NAD+ oxidoreductase (EC 1.1.1.1), encoded by KDHFCO_12640. KEGG R08310; MetaNetX MNXR111862.
- NAD + trans-3-Chloro-2-propene-1-ol <=> H+ + NADH + 3-Chloroallyl aldehyde in the cytosol. trans-3-Chloro-2-propene-1-ol:NAD+ oxidoreductase (EC 1.1.1.1), encoded by KDHFCO_12640. KEGG R05233; MetaNetX MNXR109409.
- NAD + cis-3-Chloro-2-propene-1-ol <=> H+ + NADH + cis-3-Chloroallyl aldehyde in the cytosol. cis-3-Chloro-2-propene-1-ol:NAD+ oxidoreductase (EC 1.1.1.1), encoded by KDHFCO_12640. KEGG R05234; MetaNetX MNXR109410.

Genes: KDHFCO_00365, KDHFCO_00920, KDHFCO_10455, KDHFCO_12640, KDHFCO_01455, KDHFCO_01865, KDHFCO_06540, KDHFCO_10675